SRR9206171.asm1 (Gibbons-Lab/2021_microbiome_course_data): Inorganic Ion Transport and Metabolism
Organism: an organism or community that the file does not name
51 reactions and 35 genes.
The model file names no subsystems; reactions are grouped by the subsystem or pathway that their identifiers have in BiGG, VMH, KEGG or MetaCyc, so a group may be only a fragment of its pathway.

reaction | equation | compartment | EC | gene rule | PMID
CAt6pp: Calcium / sodium antiporter (1:1) | Calcium [cytosol] + Sodium [periplasm] ⇌ Calcium [periplasm] + Sodium [cytosol] | several | - | k141_55_25 | -
FE2abcpp: Iron (II) transport via ABC system (periplasm) | ATP [cytosol] + Fe2+ [periplasm] + H2O [cytosol] → ADP [cytosol] + Fe2+ [cytosol] + H+ [cytosol] + Phosphate [cytosol] | several | - | k141_31_44 or (k141_30_275 and k141_47_143) | -
FEROc: Ferroxidase | 4 Fe2+ + 4 H+ + O2 → 4 Iron (Fe3+) + 2 H2O | cytosol | 1.16.3.1 | k141_30_39 | -
FE2t2pp: Iron (II) transport in via proton symport (periplasm) | Fe2+ [periplasm] + H+ [periplasm] → Fe2+ [cytosol] + H+ [cytosol] | several | - | k141_67_17 | -
FE2tpp: Iron (+2) transport in via permease (no H+) | Fe2+ [periplasm] → Fe2+ [cytosol] | several | - | k141_55_24 | -
FE3DCITabcpp: Iron transport from ferric-dicitrate via ABC system (periplasm) | ATP [cytosol] + Fe(III)dicitrate [periplasm] + H2O [cytosol] → ADP [cytosol] + 2 Citrate [cytosol] + Iron (Fe3+) [cytosol] + H+ [cytosol] + Phosphate [cytosol] | several | - | k141_11_56 or (k141_30_275 and k141_30_276) | -
FEENTERabcpp: Fe-enterobactin transport via ABC system (periplasm) | ATP [cytosol] + Fe-enterobactin [periplasm] + H2O [cytosol] → ADP [cytosol] + Fe-enterobactin [cytosol] + H+ [cytosol] + Phosphate [cytosol] | several | 3.6.3.34 | k141_30_275 and k141_30_276 | -
FEENTERR2: Fe-enterobactin reduction (Fe(III)-unloading) | 2 Fe-enterobactin + Reduced FMN → 2 Enterochelin + 2 Fe2+ + FMN C17H19N4O9P + 2 H+ | cytosol | - | - | -
FEENTERtex: Enterochelin transport (secretion periplasm) | Enterochelin [periplasm] + H+ [periplasm] → Enterochelin [extracellular space] + H+ [cytosol] | several | - | - | -
FEROpp: Ferroxidase | 4 Fe2+ + 4 H+ + O2 → 4 Iron (Fe3+) + 2 H2O | periplasm | 1.16.3.1 | - | -
FE3abcpp: Iron (III) transport via ABC system (periplasm to cytoplasm) | ATP [cytosol] + Iron (Fe3+) [periplasm] + H2O [cytosol] → ADP [cytosol] + Iron (Fe3+) [cytosol] + H+ [cytosol] + Phosphate [cytosol] | several | 3.6.3.30 | k141_47_46 or (k141_11_56 and k141_47_46) | -
HG2abcpp: Mercury (Hg+2) ABC transporter (periplasm) | ATP [cytosol] + H2O [cytosol] + Mercury charged 2 [cytosol] → ADP [cytosol] + H+ [cytosol] + Mercury charged 2 [periplasm] + Phosphate [cytosol] | several | - | k141_30_118 or k141_40_93 | -
MG2tpp: Magnesium (+2) transport in via diffusion | Magnesium [periplasm] → Magnesium [cytosol] | several | - | k141_28_105 | -
MG2uabcpp: Magnesium (Mg+2) ABC transporter (ubtake, periplasm) | ATP [cytosol] + H2O [cytosol] + Magnesium [periplasm] → ADP [cytosol] + H+ [cytosol] + Magnesium [cytosol] + Phosphate [cytosol] | several | 3.6.3.2 | k141_0_9 or k141_8_86 | -
N2Otpp: Nitrious oxide transport (diffusion) | Nitrous oxide [periplasm] ⇌ Nitrous oxide [cytosol] | several | - | none (spontaneous) | -
NAt3_2pp: Sodium proton antiporter (H:NA is 2) (periplasm) | 2 H+ [periplasm] + Sodium [cytosol] → 2 H+ [cytosol] + Sodium [periplasm] | several | - | k141_0_43 | -
NAt3pp: Sodium transport out via proton antiport (cytoplasm to periplasm) | H+ [periplasm] + Sodium [cytosol] → H+ [cytosol] + Sodium [periplasm] | several | - | k141_0_80 or k141_61_19 | -
NH4tpp: Ammonia reversible transport (periplasm) | Ammonium [periplasm] ⇌ Ammonium [cytosol] | several | - | none (spontaneous) | -
O2tpp: O2 transport via diffusion (periplasm) | O2 [periplasm] ⇌ O2 [cytosol] | several | - | none (spontaneous) | -
PIt2rpp: Phosphate reversible transport via symport (periplasm) | H+ [periplasm] + Phosphate [periplasm] → H+ [cytosol] + Phosphate [cytosol] | several | - | - | -
SALCHS4FEabcpp: Salmochelin S4 Fe III transport via ABC system periplasm | ATP [cytosol] + H2O [cytosol] + Salmochelin-S4-Fe-III [periplasm] → ADP [cytosol] + H+ [cytosol] + Phosphate [cytosol] + Salmochelin-S4-Fe-III [cytosol] | several | - | k141_30_275 and k141_30_276 | -
SALCHS4FER1: Salmochelin S4 Fe III reduction Fe III unloading | Flavin adenine dinucleotide reduced + 2 Salmochelin-S4-Fe-III → Flavin adenine dinucleotide oxidized + 2 Fe2+ + 4 H+ + 2 Salmochelin-S4 | cytosol | - | - | -
SALCHS4tex: Salmochelin S4 transport secretion periplasm | H+ [periplasm] + Salmochelin-S4 [periplasm] → H+ [cytosol] + Salmochelin-S4 [extracellular space] | several | - | - | -
SO4t2pp: Sulfate transport in via proton symport (periplasm to cytoplasm) | H+ [periplasm] + Sulfate [periplasm] → H+ [cytosol] + Sulfate [cytosol] | several | - | k141_61_6 | -
SULabcpp: Sulfate transport via ABC system (periplasm) | ATP [cytosol] + H2O [cytosol] + Sulfate [periplasm] → ADP [cytosol] + H+ [cytosol] + Phosphate [cytosol] + Sulfate [cytosol] | several | 3.6.3.25 | k141_34_202 or k141_56_28 | -
TSULabcpp: Thiosulfate transport via ABC system (periplasm) | ATP [cytosol] + H2O [cytosol] + Thiosulfate [periplasm] → ADP [cytosol] + H+ [cytosol] + Phosphate [cytosol] + Thiosulfate [cytosol] | several | 3.6.3.25 | k141_34_202 or k141_56_28 | -
CD2abcpp: Cadmium (Cd+2) ABC transporter (periplasm) | ATP [cytosol] + Cadmium [cytosol] + H2O [cytosol] → ADP [cytosol] + Cadmium [periplasm] + H+ [cytosol] + Phosphate [cytosol] | several | 3.6.3.3, 3.6.3.46 | k141_30_118 or k141_40_93 | -
CD2tpp: Cadmium (+2) transport in via permease (no H+) | Cadmium [periplasm] → Cadmium [cytosol] | several | - | k141_55_24 | -
CD2t3pp: Cadmium (Cd+2) transport out via proton antiport (periplasm) | Cadmium [cytosol] + H+ [periplasm] → Cadmium [periplasm] + H+ [cytosol] | several | - | k141_40_34 | -
CLt3_2pp: Chloride transport out via proton antiport (2:1) (periplasm) | 2 Chloride [cytosol] + H+ [periplasm] → 2 Chloride [periplasm] + H+ [cytosol] | several | - | k141_26_1 | -
CLtipp: Chloride ion transport in via diffusion (periplasm) | Chloride [periplasm] → Chloride [cytosol] | several | - | k141_26_1 | -
COBALT2abcpp: Cobalt (Co+2) ABC transporter (periplasm) | ATP [cytosol] + Co2+ [cytosol] + H2O [cytosol] → ADP [cytosol] + Co2+ [periplasm] + H+ [cytosol] + Phosphate [cytosol] | several | - | k141_26_70 or k141_30_118 or k141_40_93 | -
COBALT2tpp: Cobalt transport in via permease (no H+) | Co2+ [periplasm] → Co2+ [cytosol] | several | - | k141_28_105 or k141_55_24 | -
COBALT2t3pp: Cobalt (Co+2) transport out via proton antiport (periplasm) | Co2+ [cytosol] + H+ [periplasm] → Co2+ [periplasm] + H+ [cytosol] | several | - | k141_40_34 | -
Cobalt2abcppI: Cobalt II transport via ABC system periplasm I | ATP [cytosol] + Co2+ [periplasm] + H2O [cytosol] → ADP [cytosol] + Co2+ [cytosol] + H+ [cytosol] + Phosphate [cytosol] | several | - | k141_26_70 or k141_40_88 | -
CU2abcpp: Copper (Cu+2) ABC transporter (periplasm) | ATP [cytosol] + Copper [cytosol] + H2O [cytosol] → ADP [cytosol] + Copper [periplasm] + H+ [cytosol] + Phosphate [cytosol] | several | 3.6.3.4 | k141_30_118 or k141_40_93 | -
CU2tpp: Copper transport in via permease (no H+) | Copper [periplasm] → Copper [cytosol] | several | - | k141_55_24 | -
Kabcpp: Potassium ABC transporter (periplasm) | ATP [cytosol] + H2O [cytosol] + Potassium [periplasm] → ADP [cytosol] + H+ [cytosol] + Potassium [cytosol] + Phosphate [cytosol] | several | 3.6.3.10, 3.6.3.12 | (k141_30_117 and k141_30_118) or (k141_30_117 and k141_30_118 and k141_30_119) or (k141_30_117 and k141_30_118 and k141_30_121) | -
Kt3pp: Potassium transport out via proton antiport (periplasm) | H+ [periplasm] + Potassium [cytosol] → H+ [cytosol] + Potassium [periplasm] | several | - | k141_30_384 or k141_44_14 | -
Kt2pp: Potassium transport in via proton symport (periplasm) | H+ [periplasm] + Potassium [periplasm] → H+ [cytosol] + Potassium [cytosol] | several | - | k141_47_138 or k141_8_36 or (k141_47_138 and k141_8_36) | -
MN2t3pp: Manganese (Mn+2) transport out via proton antiport (periplasm) | H+ [periplasm] + Manganese [cytosol] → H+ [cytosol] + Manganese [periplasm] | several | - | k141_40_34 | -
MN2tpp: Manganese transport in via permease (no H+) | Manganese [periplasm] → Manganese [cytosol] | several | - | k141_55_24 | -
MNabc_1: Manganese Mn2 transport via ABC system periplasm | ATP [cytosol] + H2O [cytosol] + Manganese [periplasm] → ADP [cytosol] + H+ [cytosol] + Manganese [cytosol] + Phosphate [cytosol] | several | 3.6.3.35 | k141_34_79 or k141_47_203 or (k141_30_275 and k141_47_143) or (k141_47_143 and k141_47_203) | -
NI2abcpp: Nickle (Ni+2) ABC transporter (periplasm) | ATP [cytosol] + H2O [cytosol] + Nickel [cytosol] → ADP [cytosol] + H+ [cytosol] + Nickel [periplasm] + Phosphate [cytosol] | several | 3.6.3.24 | k141_30_118 or k141_40_93 | -
NI2tpp: Nickel (+2) transport in via permease (no H+) | Nickel [periplasm] → Nickel [cytosol] | several | - | k141_28_105 | -
NI2t3pp: Nickle (Ni+2) transport out via proton antiport (periplasm) | H+ [periplasm] + Nickel [cytosol] → H+ [cytosol] + Nickel [periplasm] | several | - | k141_40_34 | -
NI2uabcpp: Nickel transport via ABC system (uptake, periplasm) | ATP [cytosol] + H2O [cytosol] + Nickel [periplasm] → ADP [cytosol] + H+ [cytosol] + Nickel [cytosol] + Phosphate [cytosol] | several | 3.6.3.24 | k141_21_62 or k141_26_70 | -
ZN2abcpp: Zinc (Zn+2) ABC transporter, efflux (periplasm) | ATP [cytosol] + H2O [cytosol] + Zinc [cytosol] → ADP [cytosol] + H+ [cytosol] + Phosphate [cytosol] + Zinc [periplasm] | several | 3.6.3.5 | k141_30_118 or k141_40_93 | -
ZN2tpp: Zinc transport in via permease (no H+) | Zinc [periplasm] → Zinc [cytosol] | several | - | k141_55_24 | -
ZN2t3pp: Zinc (Zn+2) transport out via proton antiport (periplasm) | H+ [periplasm] + Zinc [cytosol] → H+ [cytosol] + Zinc [periplasm] | several | - | k141_40_34 | -
ZNabcpp: Zinc (Zn+2) transport via ABC system (periplasm) | ATP [cytosol] + H2O [cytosol] + Zinc [periplasm] → ADP [cytosol] + H+ [cytosol] + Phosphate [cytosol] + Zinc [cytosol] | several | 3.6.3.5 | k141_34_79 or k141_47_203 or (k141_47_143 and k141_47_203) | -

Genes: k141_55_25, k141_30_118, k141_40_93, k141_40_34, k141_55_24, k141_26_1, k141_26_70, k141_28_105, k141_40_88, k141_31_44, k141_30_275, k141_47_143, k141_67_17, k141_11_56, k141_30_276, k141_47_46, k141_30_39, k141_30_117, k141_30_119, k141_30_121, k141_47_138, k141_8_36, k141_30_384, k141_44_14, k141_0_9, k141_8_86, k141_34_79, k141_47_203, k141_0_43, k141_0_80, k141_61_19, k141_21_62, k141_61_6, k141_34_202, k141_56_28